AGORA2 Streptococcus mutans M230: Ubiquinone and other terpenoid-quinone biosynthesis
Organism: Streptococcus mutans M230
16 reactions and 1 gene.

1. Chorismate pyruvate lyase, EC 4.1.3.40
   chorismate -> 4-hydroxybenzoate + Pyruvate  (cytosol)

2. Hydroxybenzoate octaprenyltransferase, EC 2.5.1.39
   4-hydroxybenzoate + all-trans-Octaprenyl diphosphate -> 3-Octaprenyl-4-hydroxybenzoate + Diphosphate  (cytosol)

3. Octaprenyl-hydroxybenzoate decarboxylase, EC 4.1.1.-
   3-Octaprenyl-4-hydroxybenzoate + proton -> 2-Octaprenylphenol + Carbon dioxide  (cytosol)

4. 2-Octaprenylphenol hydroxylase (anaerobic)
   2-Octaprenylphenol + 2 ATP + 3 Water + Nicotinamide adenine dinucleotide -> 2-Octaprenyl-6-hydroxyphenol + 2 ADP + 3 proton + Nicotinamide adenine dinucleotide - reduced + 2 hydrogenphosphate  (cytosol)

5. 2-octaprenyl-6-hydroxyphenol methylase, EC 2.1.1.222, 2.1.1.64
   2-Octaprenyl-6-hydroxyphenol + S-Adenosyl-L-methionine -> 2-Octaprenyl-6-methoxyphenol + S-Adenosyl-L-homocysteine + proton  (cytosol)

6. 2-octaprenyl-6-methoxyphenol hydroxylase (anaerobic), EC 1.14.13.-
   2-Octaprenyl-6-methoxyphenol + 2 ATP + 3 Water + Nicotinamide adenine dinucleotide -> 2-Octaprenyl-6-methoxy-1,4-benzoquinol + 2 ADP + 3 proton + Nicotinamide adenine dinucleotide - reduced + 2 hydrogenphosphate  (cytosol)

7. 2-Octaprenyl-6-methoxy-benzoquinol methylase, EC 2.1.1.201
   2-Octaprenyl-6-methoxy-1,4-benzoquinol + S-Adenosyl-L-methionine -> 2-Octaprenyl-3-methyl-6-methoxy- 1,4-benzoquinol + S-Adenosyl-L-homocysteine + proton  (cytosol)

8. 2-Octaprenyl-3-methyl-6-methoxy-1,4-benzoquinol hydroxylase (anaerobic), EC 1.14.13.-
   2-Octaprenyl-3-methyl-6-methoxy- 1,4-benzoquinol + 2 ATP + 3 Water + Nicotinamide adenine dinucleotide -> 2-Octaprenyl-3-methyl-5-hydroxy-6-methoxy-1,4-benzoquinol + 2 ADP + 3 proton + Nicotinamide adenine dinucleotide - reduced + 2 hydrogenphosphate  (cytosol)

9. 3-Dimethylubiquinonol 3-methyltransferase, EC 2.1.1.64
   2-Octaprenyl-3-methyl-5-hydroxy-6-methoxy-1,4-benzoquinol + S-Adenosyl-L-methionine -> S-Adenosyl-L-homocysteine + proton + Ubiquinol-8  (cytosol)

10. S-adenosylmethione:2-demthylmenaquinone methyltransferase (menaquinone 8)
   2-Demethylmenaquinone 8 + S-Adenosyl-L-methionine <-> S-Adenosyl-L-homocysteine + proton + Menaquinone 8  (cytosol)
   Genes: 857100.3.1578.peg

11. 2 succinyl 6 hydroxy 2 4 cyclohexadiene 1 carboxylate synthase, EC 4.2.99.20, 2.2.1.9
   2-Oxoglutarate + proton + Isochorismate <-> 2-Succinyl-6-hydroxy-2,4-cyclohexadiene-1-carboxylate + Carbon dioxide + Pyruvate  (cytosol)

12. O-succinylbenzoate-CoA synthase, EC 4.2.1.-
   2-Succinyl-6-hydroxy-2,4-cyclohexadiene-1-carboxylate -> Water + o-Succinylbenzoate  (cytosol)

13. o-succinylbenzoate-CoA ligase, EC 6.2.1.26
   ATP + Coenzyme A + o-Succinylbenzoate -> AMP + Diphosphate + O-Succinylbenzoyl-CoA  (cytosol)

14. naphthoate synthase, EC 4.1.3.36
   O-Succinylbenzoyl-CoA -> Coenzyme A + 1,4-Dihydroxy-2-naphthoate  (cytosol)

15. 1,4-dihydroxy-2-naphthoate octaprenyltransferase
   1,4-Dihydroxy-2-naphthoate + all-trans-Octaprenyl diphosphate -> 2-Demethylmenaquinone 8 + Carbon dioxide + proton + Diphosphate  (cytosol)

16. isochorismate synthase, EC 5.4.99.6
   chorismate <-> Isochorismate  (cytosol)